One subsystem of EMBL GEMs Bacteroides ovatus ATCC 8483, a genome-scale metabolic model of Bacteroides ovatus ATCC 8483: 12 reactions and 7 genes.
The model file names no subsystems; reactions are grouped by the subsystem or pathway that their identifiers have in BiGG, VMH, KEGG or MetaCyc, so a group may be only a fragment of its pathway.

1. N-Acetylneuraminate pyruvate-lyase, EC 2.5.1.56
   N-Acetyl-D-mannosamine + H2O + Phosphoenolpyruvate -> N-Acetylneuraminate + Phosphate  (cytosol)

2. Murein D,D-carboxypeptidase (murein5p3p) (periplasm), EC 3.4.16.4
   H2O + Two linked disacharide pentapeptide and tripeptide murein units (uncrosslinked, middle of chain) -> D-Alanine + Two linked disacharide tetrapeptide and tripeptide murein units (uncrosslinked, middle of chain)  (periplasm)
   Genes: dacB [WP_004298842_1]

3. Murein polymerizing transglycosylase
   2 Undecaprenyl-diphospho-N-acetylmuramoyl-(N-acetylglucosamine)-L-ala-D-glu-meso-2,6-diaminopimeloyl-D-ala-D-ala [cytosol] -> 2 H+ [cytosol] + 2 Undecaprenyl diphosphate [cytosol] + Two linked disacharide pentapeptide murein units (uncrosslinked, middle of chain) [periplasm]
   Genes: Bovatus_RS04290 [WP_004295820_1] or pbpC [WP_004296950_1] or mtgA [WP_004300347_1] or Bovatus_RS17490 [WP_004307341_1]

4. Murein crosslinking transpeptidase 1A:(A2pm->D-ala) (periplasm)
   Two linked disacharide pentapeptide murein units (uncrosslinked, middle of chain) -> D-Alanine + Two disacharide linked murein units, pentapeptide crosslinked tetrapeptide (A2pm->D-ala) (middle of chain)  (periplasm)
   Genes: mrdA [WP_004299944_1] or mtgA [WP_004300347_1]

5. Murein D,D-carboxypeptidase (murein5px4p) (periplasm), EC 3.4.16.4
   H2O + Two disacharide linked murein units, pentapeptide crosslinked tetrapeptide (A2pm->D-ala) (middle of chain) -> D-Alanine + Two disacharide linked murein units, tetrapeptide corsslinked tetrapeptide (A2pm->D-ala) (middle of chain)  (periplasm)
   Genes: dacB [WP_004298842_1]

6. Murein crosslinking transpeptidase 1B:(A2pm->A2pm) (periplasm)
   Two linked disacharide pentapeptide murein units (uncrosslinked, middle of chain) -> D-Alanyl-D-alanine + Two disacharide linked murein units, pentapeptide corsslinked tripeptide (A2pm->A2pm) (middle of chain)  (periplasm)
   Genes: mrdA [WP_004299944_1] or mtgA [WP_004300347_1]

7. Murein L,D-carboxypeptidase (murein5px3p) (periplasm), EC 3.4.17.13
   H2O + Two disacharide linked murein units, pentapeptide corsslinked tripeptide (A2pm->A2pm) (middle of chain) -> D-Alanyl-D-alanine + Two disacharide linked murein units, tripeptide crosslinked tripeptide (A2pm->A2pm) (middle of chain)  (periplasm)

8. Murein D,D-carboxypeptidase (murein5p5p) (periplasm), EC 3.4.16.4
   H2O + Two linked disacharide pentapeptide murein units (uncrosslinked, middle of chain) -> D-Alanine + Two linked disacharide pentapeptide and tetrapeptide murein units (uncrosslinked, middle of chain)  (periplasm)
   Genes: dacB [WP_004298842_1]

9. Murein D,D-carboxypeptidase (murein5p4p) (periplasm), EC 3.4.16.4
   H2O + Two linked disacharide pentapeptide and tetrapeptide murein units (uncrosslinked, middle of chain) -> D-Alanine + Two linked disacharide tetrapeptide murein units (uncrosslinked, middle of chain)  (periplasm)
   Genes: dacB [WP_004298842_1]

10. Murein polymerizing transglycosylase 2 (three linked units)
   Undecaprenyl-diphospho-N-acetylmuramoyl-(N-acetylglucosamine)-L-ala-D-glu-meso-2,6-diaminopimeloyl-D-ala-D-ala [cytosol] + Two linked disacharide pentapeptide murein units (uncrosslinked, middle of chain) [periplasm] -> H+ [cytosol] + Undecaprenyl diphosphate [cytosol] + Three linked disacharide pentapeptide murein units (uncrosslinked, middle of chain) [periplasm]
   Genes: Bovatus_RS12890 [WP_004296211_1] or pbpC [WP_004296950_1] or mtgA [WP_004300347_1]

11. Murein crosslinking transpeptidase 1A:(A2pm->D-ala) (periplasm)
   Three linked disacharide pentapeptide murein units (uncrosslinked, middle of chain) -> 2 D-Alanine + Three disacharide linked murein units (pentapeptide crosslinked tetrapeptide (A2pm->D-ala) tetrapeptide corsslinked tetrapeptide (A2pm->D-ala)) (middle of chain)  (periplasm)
   Genes: mrdA [WP_004299944_1] or mtgA [WP_004300347_1]

12. Murein D,D-carboxypeptidase (murein5px4px4p) (periplasm), EC 3.4.16.4
   H2O + Three disacharide linked murein units (pentapeptide crosslinked tetrapeptide (A2pm->D-ala) tetrapeptide corsslinked tetrapeptide (A2pm->D-ala)) (middle of chain) -> D-Alanine + Three disacharide linked murein units (tetrapeptide crosslinked tetrapeptide (A2pm->D-ala) & tetrapeptide corsslinked tetrapeptide (A2pm->D-ala)) (middle of chain)  (periplasm)
   Genes: dacB [WP_004298842_1]

Subsystem: Murein Biosynthesis